One subsystem of AGORA2 Enterococcus faecium E1626, a genome-scale metabolic model of Enterococcus faecium E1626, version 2.01: 165 reactions and 114 genes.

1. Demand for ATP, Cytosolic
   ATP + H2O -> ADP + H+ + phosphate  (cytosol)

2. DNA replication
   -> DNA replication  (cytosol)
   Genes: OIQ_RS10270 and OIQ_RS08005 and OIQ_RS10315 and OIQ_RS15815 and OIQ_RS10440 and (OIQ_RS18515 or OIQ_RS15785) and OIQ_RS08255 and OIQ_RS10510 and OIQ_RS09800 and OIQ_RS06720 and OIQ_RS15800 and OIQ_RS08000 and OIQ_RS06695 and unknown gene and OIQ_RS10505 and OIQ_RS15795 and OIQ_RS10265 and OIQ_RS18210 and OIQ_RS10545 and (OIQ_RS11170 or OIQ_RS07700) and OIQ_RS15810 and unknown gene and OIQ_RS15295

3. Protein biosynthesis
   -> Protein biosynthesis  (cytosol)
   Genes: OIQ_RS15505 and OIQ_RS15820 and OIQ_RS15355 and OIQ_RS15410 and OIQ_RS15530 and OIQ_RS15540 and OIQ_RS18040 and OIQ_RS14120 and OIQ_RS14725 and OIQ_RS17800 and OIQ_RS15420 and OIQ_RS16540 and OIQ_RS15430 and OIQ_RS15450 and OIQ_RS11530 and OIQ_RS15535 and OIQ_RS15890 and (OIQ_RS14940 or OIQ_RS15480) and OIQ_RS15470 and OIQ_RS11975 and OIQ_RS11555 and OIQ_RS15055 and OIQ_RS15460 and OIQ_RS15565 and OIQ_RS11925 and OIQ_RS15455 and OIQ_RS15545 and OIQ_RS07035 and OIQ_RS16545 and OIQ_RS19510 and unknown gene and OIQ_RS09795 and OIQ_RS15485 and OIQ_RS06845 and OIQ_RS16325 and OIQ_RS07660 and OIQ_RS15550 and OIQ_RS15520 and OIQ_RS15770 and OIQ_RS11930 and OIQ_RS15525 and OIQ_RS06520 and OIQ_RS15425 and OIQ_RS09540 and OIQ_RS15790 and OIQ_RS15475 and OIQ_RS15570 and OIQ_RS18325 and OIQ_RS09535 and OIQ_RS11740 and OIQ_RS17190 and OIQ_RS08010 and OIQ_RS16550 and OIQ_RS15490 and (OIQ_RS16500 or OIQ_RS07510) and OIQ_RS15495 and OIQ_RS08015 and OIQ_RS15510 and OIQ_RS15780 and OIQ_RS18220 and OIQ_RS15465 and OIQ_RS17795 and OIQ_RS08020 and OIQ_RS18050 and OIQ_RS09265 and OIQ_RS14730 and OIQ_RS15190 and OIQ_RS11205 and OIQ_RS16330 and OIQ_RS15500 and OIQ_RS06855 and OIQ_RS09530 and OIQ_RS07640 and OIQ_RS11145 and OIQ_RS06635 and OIQ_RS18350 and OIQ_RS15515

4. RNA transcription
   -> RNA transcription  (cytosol)
   Genes: unknown gene and OIQ_RS11535 and OIQ_RS15825 and OIQ_RS16720 and OIQ_RS07710 and unknown gene and OIQ_RS15300 and OIQ_RS10410 and OIQ_RS15415 and OIQ_RS17715 and OIQ_RS10540 and (OIQ_RS18685 or OIQ_RS17710 or OIQ_RS15920) and OIQ_RS16715

Boundary reactions, cytosol, leaves the system: 2-(Hydroxymethyl)phenol; 4-Hydroxy-benzyl alcohol; 5-deoxyribose; Hydroquinone; Sodium; teichuronic acid (GlcA + GalNac, 45 repeating unit).

Boundary reactions, cytosol, both ways: 4,5-dihydroxy-2,3-pentanedione; Produced biomass; Peptidoglycan polymer (n-1 subunits).

Boundary reactions, extracellular space, both ways: 1,2-Diacyl-sn-glycerol (dioctadecanoyl, n-C18:0); 1,5-Diaminopentane; 2-Oxobutanoate; L-dopa; 4-Aminobutanoate; 4-Amino-5-hydroxymethyl-2-methylpyrimidine; 7-Aminoclonazepam; chenodeoxycholate; Acetate; Acetaldehyde; N-acetyl-D-glucosamine; (R)-Acetoin; Adenosine; Adenosylcobalamin; D-alanine; L-alanine; L-alanyl-L-aspartate; L-alanyl-L-glutamine; L-alanyl-L-glutamate; L-alanylglycine; L-alanyl-L-histidine; L-alanyl-L-leucine; L-alanyl-L-threonine; 7-Amino Nitrozepam; L-arabinose; Arabinotriose; Arbutin; L-arginine; Arsenobetaine; Biotin; calcium(2+); Cadmium; cellobiose; L-cysteinylglycine; Chloramphenicol; Choline; Cholate; Choline sulfate; Chloride; Carbon dioxide; Co2+; L-Carnitine; crotonobetaine; Cu2+; Clonazepam; Gemcitabine; 2,2-Difluorodeoxyuridine; glycochenodeoxycholate; 1,4-Dihydroxy-2-naphthoate; Dopamine; 2-deoxy-D-ribose; Ethanol; Fe2+; Fe3+; Ferrichrome; Folate; Formate; D-Fructose; Fumarate; D-Galactose; galactitol; D-Glucosamine; gamma-butyrobetaine; glycocholate; D-glucose; L-glutamine; L-glutamate; Glycine; Glycyl-L-asparagine; Glycyl-L-aspartate; glycine betaine; Glycerol; Gly-Cys; Glycyl-L-glutamine; Glycyl-L-glutamate; Glycylleucine; Glycyl-L-methionine; Glycylphenylalanine; Glycylproline; Glycyl-L-tyrosine; proton; Water; Hg2+; L-histidine; Hypoxanthine; L-isoleucine; potassium; Kestose (2 fru, 1 glc inulin-type fructo-oligosaccharide); Kestopentaose (4 fru, 1 glc inulin-type fructo-oligosaccharide); Kestotetraose (3 fru, 1 glc inulin-type fructo-oligosaccharide); D-lactate; L-lactate; Lactulose; Lactose; L-leucine; L-lysine; Maltose; Maltohexaose; maltotriose; D-Mannose; mannotriose (beta-1,4); D-Methionine; L-methionine; L-methionyl-L-alanine; L-methionine-R-sulfoxide; L-Methionine Sulfoxide; magnesium; Mn2+; D-Mannitol; Menaquinone 7; Menaquinone 8; Sodium; Nicotinate; Nitrosochloramphenicol; Ammonium; Nitrite; Nitrazepam, Benzalin, Neozepam; O2; Ornithine; Lead; Protoheme; hydrogenphosphate; (R)-Pantothenate; L-proline; Putrescine; Ubiquinone-8; D-ribose; Riboflavin; Salicin; D-glucitol; D-serine; L-serine; Siroheme; sulfate; Spermidine; Stachyose; Succinate; Sucrose; Taurine; taurocholate; taurochenodeoxycholate; Thiamin; L-threonine; Trehalose; L-tryptophan; Tyramine; L-tyrosine; uracil; L-valine; Xanthine.

Boundary reactions, extracellular space, both ways: aldehydo-D-xylose; Zinc.

Subsystem: Exchange/demand reaction